A KEGG organism pathway
Organism: Acetivibrio thermocellus DSM 1313 (Prokaryotes > Bacteria > Clostridia > Acetivibrio) (part 1 of 2)
Projected from a reference pathway through KEGG orthologs, so not all of it need apply to this organism.

## Reaction sequence 1
1) Pyruvate <=> (S)-2-Acetolactate. (S)-2-Acetolactate + CO2 <=> 2 Pyruvate (R00226, EC 2.2.1.6). Catalysed by acetolactate synthase I/II/III large subunit: Clo1313_0099, Clo1313_0305; acetolactate synthase I/III small subunit: Clo1313_0100.
2) (S)-2-Acetolactate <=> 3-Hydroxy-3-methyl-2-oxobutanoic acid (R05071, EC 1.1.1.86). Catalysed by ketol-acid reductoisomerase: Clo1313_0101.
3) 3-Hydroxy-3-methyl-2-oxobutanoic acid <=> (R)-2,3-Dihydroxy-3-methylbutanoate. (R)-2,3-Dihydroxy-3-methylbutanoate + NADP+ <=> 3-Hydroxy-3-methyl-2-oxobutanoic acid + NADPH + H+ (R04440, EC 1.1.1.86). Catalysed by ketol-acid reductoisomerase: Clo1313_0101.
- Alternative to steps 2-3: (S)-2-Acetolactate => (R)-2,3-Dihydroxy-3-methylbutanoate. (R)-2,3-Dihydroxy-3-methylbutanoate + NADP+ <=> (S)-2-Acetolactate + NADPH + H+ (R04439, EC 1.1.1.86). Catalysed by ketol-acid reductoisomerase: Clo1313_0101.
4) (R)-2,3-Dihydroxy-3-methylbutanoate <=> 3-Methyl-2-oxobutanoic acid. (R)-2,3-Dihydroxy-3-methylbutanoate <=> 3-Methyl-2-oxobutanoic acid + H2O (R04441, EC 4.2.1.9). Catalysed by dihydroxy-acid dehydratase: Clo1313_0304.
5) 3-Methyl-2-oxobutanoic acid <=> L-Valine. L-Valine + 2-Oxoglutarate <=> 3-Methyl-2-oxobutanoic acid + L-Glutamate (R01214, EC 2.6.1.42). Catalysed by branched-chain amino acid aminotransferase: Clo1313_1364.
6) New starting compound: 2-Oxobutanoate <=> (S)-2-Aceto-2-hydroxybutanoate. Pyruvate + 2-Oxobutanoate <=> (S)-2-Aceto-2-hydroxybutanoate + CO2 (R08648, EC 2.2.1.6). Catalysed by acetolactate synthase I/II/III large subunit: Clo1313_0099, Clo1313_0305; acetolactate synthase I/III small subunit: Clo1313_0100.
7) (S)-2-Aceto-2-hydroxybutanoate <=> (R)-3-Hydroxy-3-methyl-2-oxopentanoate (R05069, EC 1.1.1.86). Catalysed by ketol-acid reductoisomerase: Clo1313_0101.
8) (R)-3-Hydroxy-3-methyl-2-oxopentanoate <=> (R)-2,3-Dihydroxy-3-methylpentanoate. (R)-2,3-Dihydroxy-3-methylpentanoate + NADP+ <=> (R)-3-Hydroxy-3-methyl-2-oxopentanoate + NADPH + H+ (R05068, EC 1.1.1.86). Catalysed by ketol-acid reductoisomerase: Clo1313_0101.
9) (R)-2,3-Dihydroxy-3-methylpentanoate <=> (S)-3-Methyl-2-oxopentanoic acid. (R)-2,3-Dihydroxy-3-methylpentanoate <=> (S)-3-Methyl-2-oxopentanoic acid + H2O (R05070, EC 4.2.1.9). Catalysed by dihydroxy-acid dehydratase: Clo1313_0304.
10) (S)-3-Methyl-2-oxopentanoic acid <=> L-Isoleucine. L-Isoleucine + 2-Oxoglutarate <=> (S)-3-Methyl-2-oxopentanoic acid + L-Glutamate (R02199, EC 2.6.1.42). Catalysed by branched-chain amino acid aminotransferase: Clo1313_1364.

## Reaction sequence 2
1) 5-Phospho-alpha-D-ribose 1-diphosphate <=> 1-(5-Phospho-D-ribosyl)-ATP. 1-(5-Phospho-D-ribosyl)-ATP + Diphosphate <=> ATP + 5-Phospho-alpha-D-ribose 1-diphosphate (R01071, EC 2.4.2.17). Catalysed by ATP phosphoribosyltransferase: Clo1313_0422; ATP phosphoribosyltransferase regulatory subunit: Clo1313_0421.
2) 1-(5-Phospho-D-ribosyl)-ATP <=> Phosphoribosyl-AMP. 1-(5-Phospho-D-ribosyl)-ATP + H2O <=> Phosphoribosyl-AMP + Diphosphate (R04035, EC 3.6.1.31). Catalysed by phosphoribosyl-AMP cyclohydrolase / phosphoribosyl-ATP pyrophosphohydrolase: Clo1313_0430.
3) Phosphoribosyl-AMP <=> 5-(5-Phospho-D-ribosylaminoformimino)-1-(5-phosphoribosyl)-imidazole-4-carboxamide. Phosphoribosyl-AMP + H2O <=> 5-(5-Phospho-D-ribosylaminoformimino)-1-(5-phosphoribosyl)-imidazole-4-carboxamide (R04037, EC 3.5.4.19). Catalysed by phosphoribosyl-AMP cyclohydrolase / phosphoribosyl-ATP pyrophosphohydrolase: Clo1313_0430.
4) 5-(5-Phospho-D-ribosylaminoformimino)-1-(5-phosphoribosyl)-imidazole-4-carboxamide <=> N-(5'-Phospho-D-1'-ribulosylformimino)-5-amino-1-(5''-phospho-D-ribosyl)-4-imidazolecarboxamide (R04640, EC 5.3.1.16). Catalysed by phosphoribosylformimino-5-aminoimidazole carboxamide ribotide isomerase: Clo1313_0428.
5) N-(5'-Phospho-D-1'-ribulosylformimino)-5-amino-1-(5''-phospho-D-ribosyl)-4-imidazolecarboxamide <=> D-erythro-1-(Imidazol-4-yl)glycerol 3-phosphate. N-(5'-Phospho-D-1'-ribulosylformimino)-5-amino-1-(5''-phospho-D-ribosyl)-4-imidazolecarboxamide + L-Glutamine <=> D-erythro-1-(Imidazol-4-yl)glycerol 3-phosphate + 1-(5'-Phosphoribosyl)-5-amino-4-imidazolecarboxamide + L-Glutamate (R04558, EC 4.3.2.10). Catalysed by imidazole glycerol-phosphate synthase subunit HisF: Clo1313_0429; imidazole glycerol-phosphate synthase subunit HisH: Clo1313_0427.
6) D-erythro-1-(Imidazol-4-yl)glycerol 3-phosphate <=> 3-(Imidazol-4-yl)-2-oxopropyl phosphate. D-erythro-1-(Imidazol-4-yl)glycerol 3-phosphate <=> 3-(Imidazol-4-yl)-2-oxopropyl phosphate + H2O (R03457, EC 4.2.1.19). Catalysed by imidazoleglycerol-phosphate dehydratase: Clo1313_0425.
7) 3-(Imidazol-4-yl)-2-oxopropyl phosphate <=> L-Histidinol phosphate. L-Histidinol phosphate + 2-Oxoglutarate <=> 3-(Imidazol-4-yl)-2-oxopropyl phosphate + L-Glutamate (R03243, EC 2.6.1.9). Catalysed by histidinol-phosphate aminotransferase: Clo1313_0424, Clo1313_1619.
8) L-Histidinol phosphate <=> L-Histidinol. L-Histidinol phosphate + H2O <=> L-Histidinol + Orthophosphate (R03013, EC 3.1.3.15). Catalysed by histidinol-phosphatase (PHP family): Clo1313_1499.
9) L-Histidinol <=> L-Histidinal. L-Histidinol + NAD+ <=> L-Histidinal + NADH + H+ (R03012, EC 1.1.1.23). Catalysed by histidinol dehydrogenase: Clo1313_0423.
10) L-Histidinal <=> L-Histidine. L-Histidinal + H2O + NAD+ <=> L-Histidine + NADH + H+ (R01163, EC 1.1.1.23). Catalysed by histidinol dehydrogenase: Clo1313_0423.

## Reaction sequence 3
1) L-Aspartate <=> 4-Phospho-L-aspartate. ATP + L-Aspartate <=> ADP + 4-Phospho-L-aspartate (R00480, EC 2.7.2.4). Catalysed by aspartate kinase: Clo1313_0873.
2) 4-Phospho-L-aspartate <=> L-Aspartate 4-semialdehyde. L-Aspartate 4-semialdehyde + Orthophosphate + NADP+ <=> 4-Phospho-L-aspartate + NADPH + H+ (R02291, EC 1.2.1.11). Catalysed by aspartate-semialdehyde dehydrogenase: Clo1313_1255.
3) L-Aspartate 4-semialdehyde <=> (2S,4S)-4-Hydroxy-2,3,4,5-tetrahydrodipicolinate. L-Aspartate 4-semialdehyde + Pyruvate <=> (2S,4S)-4-Hydroxy-2,3,4,5-tetrahydrodipicolinate + H2O (R10147, EC 4.3.3.7). Catalysed by 4-hydroxy-tetrahydrodipicolinate synthase: Clo1313_1254.
4) (2S,4S)-4-Hydroxy-2,3,4,5-tetrahydrodipicolinate <=> 2,3,4,5-Tetrahydrodipicolinate. 2,3,4,5-Tetrahydrodipicolinate + NAD+ + H2O <=> (2S,4S)-4-Hydroxy-2,3,4,5-tetrahydrodipicolinate + NADH + H+ (R04198, EC 1.17.1.8). Catalysed by 4-hydroxy-tetrahydrodipicolinate reductase: Clo1313_1090, Clo1313_1253. Alternatively: 2,3,4,5-Tetrahydrodipicolinate + NADP+ + H2O <=> (2S,4S)-4-Hydroxy-2,3,4,5-tetrahydrodipicolinate + NADPH + H+ (R04199, EC 1.17.1.8). Catalysed by 4-hydroxy-tetrahydrodipicolinate reductase: Clo1313_1090, Clo1313_1253.
5) 2,3,4,5-Tetrahydrodipicolinate <=> LL-2,6-Diaminoheptanedioate. LL-2,6-Diaminoheptanedioate + 2-Oxoglutarate <=> 2,3,4,5-Tetrahydrodipicolinate + L-Glutamate + H2O (R07613, EC 2.6.1.83). Catalysed by LL-diaminopimelate aminotransferase: Clo1313_0652.
6) LL-2,6-Diaminoheptanedioate <=> meso-2,6-Diaminoheptanedioate (R02735, EC 5.1.1.7). Catalysed by diaminopimelate epimerase: Clo1313_0651.
7) meso-2,6-Diaminoheptanedioate <=> L-Lysine. meso-2,6-Diaminoheptanedioate <=> L-Lysine + CO2 (R00451, EC 4.1.1.20). Catalysed by diaminopimelate decarboxylase: Clo1313_1540.

## Reaction sequence 4
1) Phosphoenolpyruvate + D-Erythrose 4-phosphate <=> 2-Dehydro-3-deoxy-D-arabino-heptonate 7-phosphate. Phosphoenolpyruvate + D-Erythrose 4-phosphate + H2O <=> 2-Dehydro-3-deoxy-D-arabino-heptonate 7-phosphate + Orthophosphate (R01826, EC 2.5.1.54). Catalysed by 3-deoxy-7-phosphoheptulonate synthase: Clo1313_1340, Clo1313_2468.
2) 2-Dehydro-3-deoxy-D-arabino-heptonate 7-phosphate <=> 3-Dehydroquinate. 2-Dehydro-3-deoxy-D-arabino-heptonate 7-phosphate <=> 3-Dehydroquinate + Orthophosphate (R03083, EC 4.2.3.4). Catalysed by 3-dehydroquinate synthase: Clo1313_1435.
3) 3-Dehydroquinate <=> 3-Dehydroshikimate. 3-Dehydroquinate <=> 3-Dehydroshikimate + H2O (R03084, EC 4.2.1.10). Catalysed by 3-dehydroquinate dehydratase II: Clo1313_1371.
4) 3-Dehydroshikimate <=> Shikimate. Shikimate + NADP+ <=> 3-Dehydroshikimate + NADPH + H+ (R02413, EC 1.1.1.25). Catalysed by shikimate dehydrogenase: Clo1313_1366.
5) Shikimate <=> Shikimate 3-phosphate. ATP + Shikimate <=> ADP + Shikimate 3-phosphate (R02412, EC 2.7.1.71). Catalysed by shikimate kinase: Clo1313_0068, Clo1313_1492.
6) Shikimate 3-phosphate <=> 5-O-(1-Carboxyvinyl)-3-phosphoshikimate. Phosphoenolpyruvate + Shikimate 3-phosphate <=> Orthophosphate + 5-O-(1-Carboxyvinyl)-3-phosphoshikimate (R03460, EC 2.5.1.19). Catalysed by 3-phosphoshikimate 1-carboxyvinyltransferase: Clo1313_0636, Clo1313_2470.
7) 5-O-(1-Carboxyvinyl)-3-phosphoshikimate <=> Chorismate. 5-O-(1-Carboxyvinyl)-3-phosphoshikimate <=> Chorismate + Orthophosphate (R01714, EC 4.2.3.5). Catalysed by chorismate synthase: Clo1313_1491.

## Reaction sequence 5
1) Chorismate <=> Anthranilate. Chorismate + Ammonia <=> Anthranilate + Pyruvate + H2O (R00985, EC 4.1.3.27). Catalysed by anthranilate synthase component I: Clo1313_1344; anthranilate synthase component II: Clo1313_1345. Alternatively: Chorismate + L-Glutamine <=> Anthranilate + Pyruvate + L-Glutamate (R00986, EC 4.1.3.27). Catalysed by anthranilate synthase component I: Clo1313_1344; anthranilate synthase component II: Clo1313_1345.
2) Anthranilate <=> N-(5-Phospho-D-ribosyl)anthranilate. N-(5-Phospho-D-ribosyl)anthranilate + Diphosphate <=> Anthranilate + 5-Phospho-alpha-D-ribose 1-diphosphate (R01073, EC 2.4.2.18). Catalysed by anthranilate phosphoribosyltransferase: Clo1313_1346.
3) N-(5-Phospho-D-ribosyl)anthranilate <=> 1-(2-Carboxyphenylamino)-1-deoxy-D-ribulose 5-phosphate (R03509, EC 5.3.1.24). Catalysed by phosphoribosylanthranilate isomerase: Clo1313_1348.
4) 1-(2-Carboxyphenylamino)-1-deoxy-D-ribulose 5-phosphate <=> Indoleglycerol phosphate. 1-(2-Carboxyphenylamino)-1-deoxy-D-ribulose 5-phosphate <=> Indoleglycerol phosphate + CO2 + H2O (R03508, EC 4.1.1.48). Catalysed by indole-3-glycerol phosphate synthase: Clo1313_1347.
5) Indoleglycerol phosphate <=> L-Tryptophan. L-Serine + Indoleglycerol phosphate <=> L-Tryptophan + D-Glyceraldehyde 3-phosphate + H2O (R02722, EC 4.2.1.20). Catalysed by tryptophan synthase alpha chain: Clo1313_0837; tryptophan synthase beta chain: Clo1313_0836; tryptophan synthase beta chain: Clo1313_1046.

## Reaction sequence 6
1) 3-Methyl-2-oxobutanoic acid + Acetyl-CoA <=> alpha-Isopropylmalate. alpha-Isopropylmalate + CoA <=> Acetyl-CoA + 3-Methyl-2-oxobutanoic acid + H2O (R01213, EC 2.3.3.13). Catalysed by 2-isopropylmalate synthase: Clo1313_0102, Clo1313_0857.
2) alpha-Isopropylmalate <=> (2R,3S)-3-Isopropylmalate. alpha-Isopropylmalate <=> 2-Isopropylmaleate + H2O (R03968, EC 4.2.1.33). Catalysed by 3-isopropylmalate/(R)-2-methylmalate dehydratase large subunit: Clo1313_2884; 3-isopropylmalate/(R)-2-methylmalate dehydratase small subunit: Clo1313_2883. Then: (2R,3S)-3-Isopropylmalate <=> 2-Isopropylmaleate + H2O (R04001, EC 4.2.1.33). Catalysed by 3-isopropylmalate/(R)-2-methylmalate dehydratase large subunit: Clo1313_2884; 3-isopropylmalate/(R)-2-methylmalate dehydratase small subunit: Clo1313_2883.
3) (2R,3S)-3-Isopropylmalate => 4-Methyl-2-oxopentanoate. (2R,3S)-3-Isopropylmalate + NAD+ <=> (2S)-2-Isopropyl-3-oxosuccinate + NADH + H+ (R04426, EC 1.1.1.85). Catalysed by 3-isopropylmalate dehydrogenase: Clo1313_2882. Then: 4-Methyl-2-oxopentanoate + CO2 <=> (2S)-2-Isopropyl-3-oxosuccinate (R01652). Non-enzymatic.

## Reaction sequence 7
1) L-Serine <=> O-Acetyl-L-serine. L-Serine + Acetyl-CoA <=> O-Acetyl-L-serine + CoA (R00586, EC 2.3.1.30). Catalysed by serine O-acetyltransferase: Clo1313_2724.
2) O-Acetyl-L-serine + Hydrogen sulfide <=> L-Cysteine. O-Acetyl-L-serine + Hydrogen sulfide <=> L-Cysteine + Acetate (R00897, EC 2.5.1.47). Catalysed by cysteine synthase: Clo1313_2326.

## Reaction sequence 8 (genes listed for only part of it)
1) GTP <=> 2,5-Diamino-6-(5-phospho-D-ribosylamino)pyrimidin-4(3H)-one. GTP + 4 H2O <=> Formate + 2,5-Diamino-6-(5-phospho-D-ribosylamino)pyrimidin-4(3H)-one + 2 Orthophosphate (R00425, EC 3.5.4.25). Catalysed by 3,4-dihydroxy 2-butanone 4-phosphate synthase / GTP cyclohydrolase II: Clo1313_2125.
2) 2,5-Diamino-6-(5-phospho-D-ribosylamino)pyrimidin-4(3H)-one <=> 5-Amino-6-(5'-phosphoribosylamino)uracil. 2,5-Diamino-6-(5-phospho-D-ribosylamino)pyrimidin-4(3H)-one + H2O <=> 5-Amino-6-(5'-phosphoribosylamino)uracil + Ammonia (R03459, EC 3.5.4.26). Catalysed by diaminohydroxyphosphoribosylaminopyrimidine deaminase / 5-amino-6-(5-phosphoribosylamino)uracil reductase: Clo1313_2127.
3) 5-Amino-6-(5'-phosphoribosylamino)uracil <=> 5-Amino-6-(5'-phospho-D-ribitylamino)uracil. 5-Amino-6-(5'-phospho-D-ribitylamino)uracil + NADP+ <=> 5-Amino-6-(5'-phosphoribosylamino)uracil + NADPH + H+ (R03458, EC 1.1.1.193). Catalysed by diaminohydroxyphosphoribosylaminopyrimidine deaminase / 5-amino-6-(5-phosphoribosylamino)uracil reductase: Clo1313_2127.
4) 5-Amino-6-(5'-phospho-D-ribitylamino)uracil <=> 5-Amino-6-(1-D-ribitylamino)uracil. Reaction R07280. No gene is listed for this step.
5) New starting compound: D-Ribulose 5-phosphate <=> L-3,4-Dihydroxybutan-2-one 4-phosphate. D-Ribulose 5-phosphate <=> L-3,4-Dihydroxybutan-2-one 4-phosphate + Formate (R07281, EC 4.1.99.12). Catalysed by 3,4-dihydroxy 2-butanone 4-phosphate synthase / GTP cyclohydrolase II: Clo1313_2125.
6) 5-Amino-6-(1-D-ribitylamino)uracil + L-3,4-Dihydroxybutan-2-one 4-phosphate <=> 6,7-Dimethyl-8-(D-ribityl)lumazine. 5-Amino-6-(1-D-ribitylamino)uracil + L-3,4-Dihydroxybutan-2-one 4-phosphate <=> 6,7-Dimethyl-8-(D-ribityl)lumazine + 2 H2O + Orthophosphate (R04457, EC 2.5.1.78). Catalysed by 6,7-dimethyl-8-ribityllumazine synthase: Clo1313_2124.
7) 6,7-Dimethyl-8-(D-ribityl)lumazine <=> Riboflavin. 2 6,7-Dimethyl-8-(D-ribityl)lumazine <=> Riboflavin + 5-Amino-6-(1-D-ribitylamino)uracil (R00066, EC 2.5.1.9). Catalysed by riboflavin synthase: Clo1313_2126.
8) Riboflavin <=> FMN. ATP + Riboflavin <=> ADP + FMN (R00549, EC 2.7.1.26). Catalysed by riboflavin kinase / FMN adenylyltransferase: Clo1313_1229.
9) FMN <=> FAD. ATP + FMN <=> Diphosphate + FAD (R00161, EC 2.7.7.2). Catalysed by riboflavin kinase / FMN adenylyltransferase: Clo1313_1229.

## Reaction sequence 9 (genes listed for only part of it)
1) D-Glyceraldehyde 3-phosphate + Pyruvate <=> 1-Deoxy-D-xylulose 5-phosphate. Pyruvate + D-Glyceraldehyde 3-phosphate <=> 1-Deoxy-D-xylulose 5-phosphate + CO2 (R05636, EC 2.2.1.7). Catalysed by 1-deoxy-D-xylulose-5-phosphate synthase: Clo1313_1393.
2) 1-Deoxy-D-xylulose 5-phosphate <=> 2-C-Methyl-D-erythritol 4-phosphate. 2-C-Methyl-D-erythritol 4-phosphate + NADP+ <=> 1-Deoxy-D-xylulose 5-phosphate + NADPH + H+ (R05688, EC 1.1.1.267). Catalysed by 1-deoxy-D-xylulose-5-phosphate reductoisomerase: Clo1313_1216.
3) 2-C-Methyl-D-erythritol 4-phosphate <=> 4-(Cytidine 5'-diphospho)-2-C-methyl-D-erythritol. 2-C-Methyl-D-erythritol 4-phosphate + CTP <=> 4-(Cytidine 5'-diphospho)-2-C-methyl-D-erythritol + Diphosphate (R05633, EC 2.7.7.60). Catalysed by 2-C-methyl-D-erythritol 4-phosphate cytidylyltransferase: Clo1313_0492.
4) 4-(Cytidine 5'-diphospho)-2-C-methyl-D-erythritol <=> 2-Phospho-4-(cytidine 5'-diphospho)-2-C-methyl-D-erythritol. 4-(Cytidine 5'-diphospho)-2-C-methyl-D-erythritol + ATP <=> 2-Phospho-4-(cytidine 5'-diphospho)-2-C-methyl-D-erythritol + ADP (R05634, EC 2.7.1.148). Catalysed by 4-diphosphocytidyl-2-C-methyl-D-erythritol kinase: Clo1313_0034.
5) 2-Phospho-4-(cytidine 5'-diphospho)-2-C-methyl-D-erythritol <=> 2-C-Methyl-D-erythritol 2,4-cyclodiphosphate. 2-Phospho-4-(cytidine 5'-diphospho)-2-C-methyl-D-erythritol <=> 2-C-Methyl-D-erythritol 2,4-cyclodiphosphate + CMP (R05637, EC 4.6.1.12). Catalysed by 2-C-methyl-D-erythritol 2,4-cyclodiphosphate synthase: Clo1313_0497.
6) 2-C-Methyl-D-erythritol 2,4-cyclodiphosphate <=> 1-Hydroxy-2-methyl-2-butenyl 4-diphosphate. 2-C-Methyl-D-erythritol 2,4-cyclodiphosphate + 2 Reduced ferredoxin <=> 1-Hydroxy-2-methyl-2-butenyl 4-diphosphate + H2O + 2 Oxidized ferredoxin (R08689, EC 1.17.7.1). Catalysed by (E)-4-hydroxy-3-methylbut-2-enyl-diphosphate synthase: Clo1313_1218. Alternatively: 1-Hydroxy-2-methyl-2-butenyl 4-diphosphate + H2O + Oxidized flavodoxin <=> 2-C-Methyl-D-erythritol 2,4-cyclodiphosphate + Reduced flavodoxin (R10859, EC 1.17.7.3). Catalysed by (E)-4-hydroxy-3-methylbut-2-enyl-diphosphate synthase: Clo1313_1218.
7) 1-Hydroxy-2-methyl-2-butenyl 4-diphosphate <=> Isopentenyl diphosphate. Reaction R05884. No gene is listed for this step.
8) Isopentenyl diphosphate <=> Dimethylallyl diphosphate. Reaction R01123. No gene is listed for this step.

## Reaction sequence 10 (genes listed for only part of it)
1) L-Glutamyl-tRNA(Glu) <=> (S)-4-Amino-5-oxopentanoate. L-Glutamyl-tRNA(Glu) + NADPH + H+ <=> (S)-4-Amino-5-oxopentanoate + tRNA(Glu) + NADP+ (R04109, EC 1.2.1.70). Catalysed by glutamyl-tRNA reductase: Clo1313_0108.
2) (S)-4-Amino-5-oxopentanoate <=> 5-Aminolevulinate. 5-Aminolevulinate <=> (S)-4-Amino-5-oxopentanoate (R02272, EC 5.4.3.8). Catalysed by glutamate-1-semialdehyde 2,1-aminomutase: Clo1313_0113.
3) 5-Aminolevulinate <=> Porphobilinogen. 2 5-Aminolevulinate <=> Porphobilinogen + 2 H2O (R00036, EC 4.2.1.24). Catalysed by porphobilinogen synthase: Clo1313_0112.
4) Porphobilinogen <=> Hydroxymethylbilane. 4 Porphobilinogen + H2O <=> Hydroxymethylbilane + 4 Ammonia (R00084, EC 2.5.1.61). Catalysed by hydroxymethylbilane synthase: Clo1313_0110.
5) Hydroxymethylbilane <=> Uroporphyrinogen III. Hydroxymethylbilane <=> Uroporphyrinogen III + H2O (R03165, EC 4.2.1.75). Catalysed by uroporphyrinogen III methyltransferase / synthase: Clo1313_0111.
6) Uroporphyrinogen III <=> Precorrin 2. 2 S-Adenosyl-L-methionine + Uroporphyrinogen III <=> 2 S-Adenosyl-L-homocysteine + Precorrin 2 (R03194, EC 2.1.1.107). Catalysed by uroporphyrinogen III methyltransferase / synthase: Clo1313_0111.
7) Precorrin 2 <=> Sirohydrochlorin. Precorrin 2 + NAD+ <=> Sirohydrochlorin + NADH + H+ (R03947, EC 1.3.1.76). Catalysed by precorrin-2 dehydrogenase: Clo1313_0109.
8) Sirohydrochlorin <=> Siroheme. Reaction R02864. No gene is listed for this step.

## Reaction sequence 11 (genes listed for only part of it)
1) L-Aspartate <=> 4-Phospho-L-aspartate. Reaction R00480 (Clo1313_0873), as in step 1 of reaction sequence 3.
2) 4-Phospho-L-aspartate <=> L-Aspartate 4-semialdehyde. Reaction R02291 (Clo1313_1255), as in step 2 of reaction sequence 3.
3) L-Aspartate 4-semialdehyde <=> L-Homoserine. L-Homoserine + NAD+ <=> L-Aspartate 4-semialdehyde + NADH + H+ (R01773, EC 1.1.1.3). Catalysed by homoserine dehydrogenase: Clo1313_0872, Clo1313_1938. Alternatively: L-Homoserine + NADP+ <=> L-Aspartate 4-semialdehyde + NADPH + H+ (R01775, EC 1.1.1.3). Catalysed by homoserine dehydrogenase: Clo1313_0872, Clo1313_1938.
4) L-Homoserine <=> O-Phospho-L-homoserine. Reaction R01771. No gene is listed for this step.
5) O-Phospho-L-homoserine <=> L-Threonine. O-Phospho-L-homoserine + H2O <=> L-Threonine + Orthophosphate (R01466, EC 4.2.3.1). Catalysed by threonine synthase: Clo1313_0867.

## Reaction sequence 12 (genes listed for only part of it)
1) Ammonia <=> L-Glutamine. ATP + L-Glutamate + Ammonia <=> ADP + Orthophosphate + L-Glutamine (R00253, EC 6.3.1.2). Catalysed by glutamine synthetase: Clo1313_1357, Clo1313_2031, Clo1313_2038, Clo1313_2303.
2) L-Glutamine <=> Carbamoyl phosphate. 2 ATP + L-Glutamine + HCO3- + H2O <=> 2 ADP + Orthophosphate + L-Glutamate + Carbamoyl phosphate (R00575, EC 6.3.5.5). Catalysed by carbamoyl-phosphate synthase large subunit: Clo1313_1268, Clo1313_2560; carbamoyl-phosphate synthase small subunit: Clo1313_1267, Clo1313_2559.
3) Carbamoyl phosphate <=> L-Citrulline. Carbamoyl phosphate + L-Ornithine <=> Orthophosphate + L-Citrulline (R01398, EC 2.1.3.3). Catalysed by ornithine carbamoyltransferase: Clo1313_2561.
4) L-Citrulline <=> N-(L-Arginino)succinate. ATP + L-Citrulline + L-Aspartate <=> AMP + Diphosphate + N-(L-Arginino)succinate (R01954, EC 6.3.4.5). Catalysed by argininosuccinate synthase: Clo1313_2054.
5) N-(L-Arginino)succinate <=> L-Arginine. N-(L-Arginino)succinate <=> Fumarate + L-Arginine (R01086, EC 4.3.2.1). Catalysed by argininosuccinate lyase: Clo1313_2055.
6) L-Arginine <=> CO2 + Ammonia. Reaction R13308. No gene is listed for this step.

## Reaction sequence 13 (genes listed for only part of it)
1) L-Valine <=> 3-Methyl-2-oxobutanoic acid. Reaction R01214 (Clo1313_1364), as in step 5 of reaction sequence 1.
2) 3-Methyl-2-oxobutanoic acid <=> 2-Dehydropantoate. 5,10-Methylenetetrahydrofolate + 3-Methyl-2-oxobutanoic acid + H2O <=> Tetrahydrofolate + 2-Dehydropantoate (R01226, EC 2.1.2.11). Catalysed by 3-methyl-2-oxobutanoate hydroxymethyltransferase: Clo1313_1316.
3) 2-Dehydropantoate <=> (R)-Pantoate. Reaction R02472. No gene is listed for this step.
4) New starting compound: L-Aspartate <=> beta-Alanine. L-Aspartate <=> beta-Alanine + CO2 (R00489, EC 4.1.1.11). Catalysed by aspartate 1-decarboxylase: Clo1313_1318.
5) (R)-Pantoate + beta-Alanine <=> Pantothenate. ATP + (R)-Pantoate + beta-Alanine <=> AMP + Diphosphate + Pantothenate (R02473, EC 6.3.2.1). Catalysed by pantoate--beta-alanine ligase: Clo1313_1317.

## Reaction sequence 14
1) Chorismate <=> Prephenate (R01715, EC 5.4.99.5). Catalysed by chorismate mutase: Clo1313_1513; chorismate mutase: Clo1313_0871.
2) Prephenate <=> Phenylpyruvate. Prephenate <=> Phenylpyruvate + H2O + CO2 (R01373, EC 4.2.1.51). Catalysed by prephenate dehydratase: Clo1313_2933.
3) Phenylpyruvate <=> L-Phenylalanine. L-Phenylalanine + 2-Oxoglutarate <=> Phenylpyruvate + L-Glutamate (R00694, EC 2.6.1.1, 2.6.1.9). Catalysed by aspartate aminotransferase: Clo1313_1467; histidinol-phosphate aminotransferase: Clo1313_0424, Clo1313_1619; aspartate aminotransferase: Clo1313_1657.

## Reaction sequence 15
1) Dimethylallyl diphosphate + Isopentenyl diphosphate <=> Geranyl diphosphate. Dimethylallyl diphosphate + Isopentenyl diphosphate <=> Diphosphate + Geranyl diphosphate (R01658, EC 2.5.1.1). Catalysed by geranylgeranyl diphosphate synthase, type II: Clo1313_1390.
2) Geranyl diphosphate + Isopentenyl diphosphate <=> trans,trans-Farnesyl diphosphate. Geranyl diphosphate + Isopentenyl diphosphate <=> Diphosphate + trans,trans-Farnesyl diphosphate (R02003, EC 2.5.1.10). Catalysed by geranylgeranyl diphosphate synthase, type II: Clo1313_1390.
3) trans,trans-Farnesyl diphosphate + Isopentenyl diphosphate <=> Geranylgeranyl diphosphate. trans,trans-Farnesyl diphosphate + Isopentenyl diphosphate <=> Diphosphate + Geranylgeranyl diphosphate (R02061, EC 2.5.1.29). Catalysed by geranylgeranyl diphosphate synthase, type II: Clo1313_1390.

## Reaction sequence 16 (genes listed for only part of it)
1) D-Glucose 1-phosphate <=> ADP-glucose. ATP + D-Glucose 1-phosphate <=> Diphosphate + ADP-glucose (R00948, EC 2.7.7.27). Catalysed by glucose-1-phosphate adenylyltransferase: Clo1313_0717, Clo1313_0718.
2) ADP-glucose <=> Amylose. ADP-glucose + Amylose <=> ADP + Amylose (R02421, EC 2.4.1.21). Catalysed by starch synthase: Clo1313_0974, Clo1313_1947.
3) Amylose <=> Starch (R02110, EC 2.4.1.18). Catalysed by 1,4-alpha-glucan branching enzyme: Clo1313_2854.
4) Starch <=> Maltodextrin. Reaction R11261. No gene is listed for this step.
5) Maltodextrin <=> 1-alpha-D-[(1->4)-alpha-D-Glucosyl](n-1)-alpha-D-glucopyranoside. Reaction R01824. No gene is listed for this step.
6) 1-alpha-D-[(1->4)-alpha-D-Glucosyl](n-1)-alpha-D-glucopyranoside <=> alpha,alpha-Trehalose. Reaction R11256. No gene is listed for this step.

## Further reactions
- Uroporphyrinogen III <=> Coproporphyrinogen III. Uroporphyrinogen III <=> Coproporphyrinogen III + 4 CO2 (R03197, EC 4.1.1.37). Catalysed by uroporphyrinogen decarboxylase: Clo1313_0373.
- 2-Phosphoglycolate <=> Glycolate. 2-Phosphoglycolate + H2O <=> Glycolate + Orthophosphate (R01334, EC 3.1.3.18). Catalysed by phosphoglycolate phosphatase: Clo1313_1068, Clo1313_1968.
- Glycine <=> L-Serine. 5,10-Methylenetetrahydrofolate + Glycine + H2O <=> Tetrahydrofolate + L-Serine (R00945, EC 2.1.2.1). Catalysed by glycine hydroxymethyltransferase: Clo1313_1155.
- D-Fructose 6-phosphate <=> D-Mannose 6-phosphate. D-Mannose 6-phosphate <=> D-Fructose 6-phosphate (R00772, EC 5.3.1.8). Catalysed by mannose-6-phosphate isomerase: Clo1313_0669.
- D-Mannose 6-phosphate <=> D-Mannose 1-phosphate (R01818, EC 5.4.2.8). Catalysed by mannose-1-phosphate guanylyltransferase / phosphomannomutase: Clo1313_1134, Clo1313_2633.
- D-Mannose 1-phosphate <=> GDP-mannose. GTP + D-Mannose 1-phosphate <=> Diphosphate + GDP-mannose (R00885, EC 2.7.7.13). Catalysed by mannose-1-phosphate guanylyltransferase: Clo1313_0666; mannose-1-phosphate guanylyltransferase / phosphomannomutase: Clo1313_1134, Clo1313_2633.
- Anthraniloyl-CoA <=> 2-Methylquinolin-4-ol. Anthraniloyl-CoA + 2 Malonyl-CoA <=> 2-Methylquinolin-4-ol + 3 CO2 + 3 CoA (R12049, EC 2.3.1.-). Catalysed by acyl carrier protein: Clo1313_1284, Clo1313_2101, Clo1313_2900.
- Indoleglycerol phosphate <=> Indole. Indoleglycerol phosphate <=> Indole + D-Glyceraldehyde 3-phosphate (R02340, EC 4.2.1.20). Catalysed by tryptophan synthase alpha chain: Clo1313_0837; tryptophan synthase beta chain: Clo1313_0836; tryptophan synthase beta chain: Clo1313_1046.
- L-Methionine <=> S-Adenosyl-L-methionine. Orthophosphate + Diphosphate + S-Adenosyl-L-methionine <=> ATP + L-Methionine + H2O (R00177, EC 2.5.1.6). Catalysed by S-adenosylmethionine synthetase: Clo1313_2924.

The pathway described above: Biosynthesis of secondary metabolites - Acetivibrio thermocellus DSM 1313
KEGG pathway ctx01110
Class: Pathway map
